Arginine and proline metabolism in Streptococcus pneumoniae SP9 BS68
Subsystem of AGORA2 Streptococcus pneumoniae SP9 BS68, a genome-scale metabolic model of Streptococcus pneumoniae SP9 BS68, version 2.01. It holds 14 reactions and 11 genes.

1. 5-deoxyadenosine nuclosidase
   5-Deoxyadenosine + H2O => 5-deoxyribose + Adenine  (cytosol)

2. Adenosylmethionine Decarboxylase, EC 4.1.1.50
   S-Adenosyl-L-methionine + H+ => S-Adenosylmethioninamine + CO2  (cytosol)

3. Arginine deiminase, EC 3.5.3.6
   L-arginine + H2O => L-citrulline + Ammonium  (cytosol)
   Genes: CGSSP9BS68_RS13230

4. arginine decarboxylase, EC 4.1.1.19
   L-arginine + H+ => agmatinium(2+) + CO2  (cytosol)
   Genes: CGSSP9BS68_RS16905

5. Agmantine deiminase, EC 3.5.3.12
   agmatinium(2+) + H2O => N-Carbamoylputrescine + Ammonium  (cytosol)
   Genes: CGSSP9BS68_RS16875

6. Carbamate kinase, EC 2.7.2.2
   ATP + CO2 + Ammonium <=> ADP + Carbamoyl phosphate + 2 H+  (cytosol)
   Genes: CGSSP9BS68_RS13220

7. L-Erythro-4-Hydroxyglutamate:2-Oxoglutarate Aminotransferase, EC 2.6.1.1
   2-Oxoglutarate + erythro-4-hydroxy-L-glutamate(1-) => 4-hydroxy-2-oxoglutarate(2-) + L-glutamate  (cytosol)
   Genes: CGSSP9BS68_RS15335

8. 2-dehydro-3-deoxy-phosphogluconate aldolase, EC 4.1.2.14
   4-hydroxy-2-oxoglutarate(2-) <=> glyoxylate + Pyruvate  (cytosol)
   Genes: CGSSP9BS68_RS21490 and CGSSP9BS68_RS21490

9. glutamate 5-kinase, EC 2.7.2.11
   ATP + L-glutamate => ADP + L-Glutamate 5-phosphate  (cytosol)
   Genes: 406558.6.827.peg or 406558.6.828.peg

10. Glutamate-5-semialdehyde dehydrogenase, reversible, EC 1.2.1.41
   L-Glutamate 5-phosphate + H+ + NADPH <=> L-Glutamate 5-semialdehyde + NADP+ + phosphate  (cytosol)
   Genes: 406558.6.826.peg

11. methylthioadenosine nucleosidase, EC 3.2.2.16
   5-Methylthioadenosine + H2O => 5-Methylthio-D-ribose + Adenine  (cytosol)
   Genes: CGSSP9BS68_RS16505 and CGSSP9BS68_RS16505

12. ornithine transaminase, EC 2.6.1.13
   2-Oxoglutarate + Ornithine => L-Glutamate 5-semialdehyde + L-glutamate  (cytosol)

13. L-ProlineNADP+ 5-oxidoreductase, EC 1.5.1.2
   NADP+ + L-proline <=> 1-Pyrroline-5-carboxylate + 2 H+ + NADPH  (cytosol)
   Genes: CGSSP9BS68_RS16815

14. L-ProlineNAD+ 5-Oxidoreductase, EC 1.5.1.2, 1.5.99.8
   NAD+ + L-proline => 1-Pyrroline-5-carboxylate + 2 H+ + NADH  (cytosol)
   Genes: CGSSP9BS68_RS16815